De Novo Triacylglycerol Biosynthesis TG(i-24:0/i-24:0/i-20:0) (SMP0043318, PW044222)

Organism: Homo sapiens
Category: Metabolic

Summary
A triglyceride (TG, triacylglycerol, TAG, or triacylglyceride) is an ester derived from glycerol and three fatty acids. Triglycerides are the main constituents of body fat in humans and other animals, as well as vegetable fat. They are also present in the blood to enable the bidirectional transference of adipose fat and blood glucose from the liver, and are a major component of human skin oils. (Wikipedia) De novo biosynthesis of triglycerides is also known as the phosphatidic acid pathway, and it is mainly associated with the liver and adipose tissue. All membrane-localized enzymes are coloured dark green in the image. First, dihydroxyacetone phosphate (or glycerone phosphate) from glycolysis is used by the cytosolic enzyme glycerol-3-phosphate dehydrogenase [NAD(+)] to synthesize sn-glycerol 3-phosphate. Second, the mitochondrial outer membrane enzyme glycerol-3-phosphate acyltransferase esterifies an acyl-group to the sn-1 position of sn-glycerol 3-phosphate to form 1-acyl-sn-glycerol 3-phosphate (lysophosphatidic acid or LPA). The next three steps are localized to the endoplasmic reticulum membrane. The enzyme 1-acyl-sn-glycerol-3-phosphate acyltransferase converts LPA into phosphatidic acid (1,2-diacyl-sn-glycerol 3-phosphate) by esterifying an acyl-group to the sn-2 position of the glycerol backbone. Next, magnesium-dependent phosphatidate phosphatase catalyzes the conversion of phosphatidic acid into diacylglycerol. Last, the enzyme diacylglycerol O-acyltransferase synthesizes triacylglycerol from diacylglycerol and a fatty acyl-CoA.

Reactions and transport
1. NADH + Dihydroxyacetone phosphate + Hydrogen Ion => NAD + Glycerol 3-phosphate; enzyme: Glycerol-3-phosphate dehydrogenase [NAD(+)], cytoplasmic (GPD1)
2. Isotetracosanoyl-CoA + Glycerol 3-phosphate => Coenzyme A + LPA(i-24:0/0:0); enzyme: Glycerol-3-phosphate acyltransferase 1, mitochondrial (GPAM)
3. Isotetracosanoyl-CoA + LPA(i-24:0/0:0) => Coenzyme A + PA(i-24:0/i-24:0); enzyme: 1-acyl-sn-glycerol-3-phosphate acyltransferase alpha (AGPAT1)
4. Water + PA(i-24:0/i-24:0) => Phosphate + DG(i-24:0/i-24:0/0:0); enzyme: Phosphatidate phosphatase LPIN1 (LPIN1)
5. Isoeicosanoyl-CoA + DG(i-24:0/i-24:0/0:0) => Coenzyme A + TG(i-24:0/i-24:0/i-20:0); enzyme: Diacylglycerol O-acyltransferase 1 (DGAT1)

Linked pathways
Glycolysis via Dihydroxyacetone phosphate

Proteins
Glycerol-3-phosphate acyltransferase 1, mitochondrial (GPAM, Q9HCL2); Glycerol-3-phosphate dehydrogenase [NAD(+)], cytoplasmic (GPD1, P21695); 1-acyl-sn-glycerol-3-phosphate acyltransferase alpha (AGPAT1, Q99943); Diacylglycerol O-acyltransferase 1 (DGAT1, O75907); Phosphatidate phosphatase LPIN1 (LPIN1, Q14693)

Metabolites
Coenzyme A; DG(i-24:0/i-24:0/0:0); Dihydroxyacetone phosphate; Glycerol 3-phosphate; Hydrogen Ion; Isoeicosanoyl-CoA; Isotetracosanoyl-CoA; LPA(i-24:0/0:0); NAD; NADH; PA(i-24:0/i-24:0); Phosphate; TG(i-24:0/i-24:0/i-20:0); Water

References
PMID 18238778, PMID 21873652, PMID 16214399, PMID 8944226, PMID 24549054, PMID 7772607, PMID 14702039, PMID 17974005